AGORA 1.03 Anaerobiospirillum succiniciproducens DSM 640001: Purine synthesis
Organism: Anaerobiospirillum succiniciproducens DSM 640001
11 reactions and 10 genes.

reaction | equation | compartment | EC | gene rule | PMID
adenylsuccinate lyase | N6-(1,2-Dicarboxyethyl)-AMP ⇌ AMP + Fumarate | cytosol | 4.3.2.2 | g.207031.CDS.1365 or g.207031.CDS.1365 | -
adenylosuccinate lyase | (S)-2-[5-Amino-1-(5-phospho-D-ribosyl)imidazole-4-carboxamido]succinate ⇌ 5-Amino-1-(5-Phospho-D-ribosyl)imidazole-4-carboxamide + Fumarate | cytosol | 4.3.2.2 | g.207031.CDS.1365 or g.207031.CDS.1365 | -
Phosphoribosylaminoimidazolecarboxamide Formyltransferase | 10-Formyltetrahydrofolate + 5-Amino-1-(5-Phospho-D-ribosyl)imidazole-4-carboxamide ⇌ 5-Formamido-1-(5-phospho-D-ribosyl)imidazole-4-carboxamide + 5,6,7,8-Tetrahydrofolate | cytosol | 2.1.2.3 | g.207031.CDS.218 and g.207031.CDS.218 | -
IMP Cyclohydrolase | Water + IMP ⇌ 5-Formamido-1-(5-phospho-D-ribosyl)imidazole-4-carboxamide | cytosol | 2.1.2.3, 3.5.4.10 | g.207031.CDS.218 and g.207031.CDS.218 | -
Glutamine Phosphoribosyldiphosphate Amidotransferase | L-glutamine + Water + 5-Phospho-alpha-D-ribose 1-diphosphate → L-glutamate(1-) + Diphosphate + 5-Phospho-beta-D-ribosylamine | cytosol | 2.4.2.14 | g.207031.CDS.898 or g.207031.CDS.1581 | -
phosphoribosylglycinamide synthetase | ATP + Glycine + 5-Phospho-beta-D-ribosylamine → ADP + N1-(5-Phospho-D-ribosyl)glycinamide + proton + hydrogenphosphate | cytosol | - | g.207031.CDS.361 | -
GAR transformylase-T | ATP + Formate + N1-(5-Phospho-D-ribosyl)glycinamide → ADP + N2-Formyl-N1-(5-phospho-D-ribosyl)glycinamide + proton + hydrogenphosphate | cytosol | 2.1.2, 2.1.2.- | g.207031.CDS.44 | -
Phosphoribosylformylglycinamidine Synthase | ATP + N2-Formyl-N1-(5-phospho-D-ribosyl)glycinamide + L-glutamine + Water → ADP + 2-(Formamido)-N1-(5-phospho-D-ribosyl)acetamidine + L-glutamate(1-) + proton + hydrogenphosphate | cytosol | 6.3.5.3 | g.207031.CDS.1795 and unknown gene and g.207031.CDS.1795 | -
phosphoribosylaminoimidazole synthase | ATP + 2-(Formamido)-N1-(5-phospho-D-ribosyl)acetamidine → ADP + 5-amino-1-(5-phospho-D-ribosyl)imidazole + 2 proton + hydrogenphosphate | cytosol | 6.3.3.1 | g.207031.CDS.507 or g.207031.CDS.507 | -
Phosphoribosylaminoimidazole carboxylase | 5-amino-1-(5-phospho-D-ribosyl)imidazole + ATP + Bicarbonate → 5-amino-1-(5-phospho-D-ribosyl)imidazole-4-carboxylate + ADP + proton + hydrogenphosphate | cytosol | - | g.207031.CDS.1539 and unknown gene | -
phosphoribosylaminoimidazolesuccinocarboxamide synthase | 5-amino-1-(5-phospho-D-ribosyl)imidazole-4-carboxylate + L-aspartate(1-) + ATP → (S)-2-[5-Amino-1-(5-phospho-D-ribosyl)imidazole-4-carboxamido]succinate + ADP + proton + hydrogenphosphate | cytosol | 6.3.2.6 | g.207031.CDS.58 or g.207031.CDS.507 | -